Nicotinate and nicotinamide metabolism in Gemmatimonas aurantiaca (strain T-27 / DSM 14586 / JCM 11422 / NBRC 100505)
Subsystem of Path2Models BMID000000140694, a genome-scale metabolic model of Gemmatimonas aurantiaca (strain T-27 / DSM 14586 / JCM 11422 / NBRC 100505). It holds 22 reactions and 24 genes.
The model assigns no subsystems; reactions are grouped by the KEGG pathway of their KEGG reaction, so a group may be only a fragment of its pathway. Arrows are two-way because the pipeline did not curate directions.

1. L-aspartate:oxygen oxidoreductase, EC 1.4.3.16
   H(+) + hydrogen peroxide + Iminoaspartate <=> dioxygen + L-aspartate(1-)  (intracellular)
   Genes: GAU_0434 or MetaCyc_GI3W_436_MONOMER

2. L-aspartate:NADP+ oxidoreductase (deaminating), EC 1.4.1.21
   H(+) + H(+) + Iminoaspartate + NADPH <=> L-aspartate(1-) + NADP(+)  (intracellular)
   Genes: GAU_0434

3. L-aspartate:NAD+ oxidoreductase (deaminating), EC 1.4.1.21
   H(+) + H(+) + NADH(2-) + Iminoaspartate <=> L-aspartate(1-) + NAD(+)  (intracellular)
   Genes: GAU_0434

4. deamido-NAD+:ammonia ligase (AMP-forming), EC 6.3.1.5, 6.3.5.1
   H(+) + diphosphate(3-) + AMP + NAD(+) <=> NH4(+) + ATP + deamido-NAD(2-)  (intracellular)
   Genes: GAU_2785 or MetaCyc_GI3W_2838_MONOMER

5. ATP:nicotinamide-nucleotide adenylyltransferase, EC 2.7.7.1, 2.7.7.18
   H(+) + nicotinate beta-D-ribonucleotide + ATP <=> diphosphate(3-) + deamido-NAD(2-)  (intracellular)
   Genes: GAU_1962 or MetaCyc_GI3W_1998_MONOMER

6. Deamido-NAD+:L-glutamine amido-ligase (AMP-forming), EC 6.3.1.5, 6.3.5.1
   H2O + ATP + deamido-NAD(2-) + L-glutamine zwitterion <=> H(+) + diphosphate(3-) + AMP + NAD(+) + L-glutamate  (intracellular)
   Genes: GAU_2785 or MetaCyc_GI3W_2838_MONOMER

7. ATP:nicotinamide-nucleotide adenylyltransferase, EC 2.7.7.1, 2.7.7.18
   H(+) + ATP + beta-nicotinamide D-ribonucleotide <=> diphosphate(3-) + NAD(+)  (intracellular)
   Genes: GAU_1962

8. ATP:NAD+ 2'-phosphotransferase, EC 2.7.1.23
   H(+) + NADP(+) + ADP <=> ATP + NAD(+)  (intracellular)
   Genes: GAU_1865 or MetaCyc_GI3W_1899_MONOMER

9. NADPH:NAD+ oxidoreductase, EC 1.6.1.1, 1.6.1.2
   NADPH + NAD(+) <=> NADH(2-) + NADP(+)  (intracellular)
   Genes: GAU_1865

10. NADP+ 2'-phosphohydrolase, EC 3.1.3.-
   H2O + NADP(+) <=> NAD(+) + phosphate  (intracellular)

11. NAD nucleosidase, mitochondrial, EC 3.2.2.5, 3.2.2.6, 3.5.1.-
   H2O + NAD(+) <=> H(+) + nicotinamide + ADP-D-ribose  (intracellular)

12. N-Ribosylnicotinamide:orthophosphate ribosyltransferase, EC 2.4.2.1
   H(+) + nicotinamide + alpha-D-ribose 1-phosphate(2-) <=> beta-nicotinamide D-riboside + phosphate  (intracellular)
   Genes: GAU_1398 or GAU_2354

13. Nicotinamide ribonucleotide phosphohydrolase, EC 3.1.3.5
   H2O + beta-nicotinamide D-ribonucleotide <=> beta-nicotinamide D-riboside + phosphate  (intracellular)
   Genes: GAU_1605 or MetaCyc_GI3W_1633_MONOMER

14. Nicotinamide amidohydrolase, EC 3.5.1.19
   H2O + nicotinamide <=> NH4(+) + nicotinate  (intracellular)
   Genes: MetaCyc_GI3W_92_MONOMER or MetaCyc_GI3W_104_MONOMER or MetaCyc_GI3W_236_MONOMER or MetaCyc_GI3W_1051_MONOMER or MetaCyc_GI3W_1366_MONOMER or MetaCyc_GI3W_1866_MONOMER or MetaCyc_GI3W_2605_MONOMER

15. Nicotinate D-ribonucleoside:orthophosphate ribosyltransferase, EC 2.4.2.1
   H(+) + nicotinate + alpha-D-ribose 1-phosphate(2-) <=> beta-D-ribosylnicotinate + phosphate  (intracellular)
   Genes: GAU_1398 or GAU_2354

16. Nicotinate D-ribonucleotide phosphohydrolase, EC 3.1.3.5
   nicotinate beta-D-ribonucleotide + H2O <=> beta-D-ribosylnicotinate + phosphate  (intracellular)
   Genes: GAU_1605

17. Nicotinate D-ribonucleotide:diphosphate phosphoribosyltransferase, EC 2.4.2.11
   H(+) + nicotinate + 5-phosphoribosyl diphosphate <=> diphosphate(3-) + nicotinate beta-D-ribonucleotide  (intracellular)

18. Nicotinate-nucleotide:pyrophosphate phosphoribosyltransferase (carboxylating), EC 2.4.2.19
   2 H(+) + 5-phosphoribosyl diphosphate + quinolinate(2-) <=> diphosphate(3-) + CO(2) + nicotinate beta-D-ribonucleotide  (intracellular)
   Genes: GAU_0436 or MetaCyc_GI3W_438_MONOMER

19. Nicotinamide-D-ribonucleotide amidohydrolase, EC 3.5.1.42
   H2O + beta-nicotinamide D-ribonucleotide <=> NH4(+) + nicotinate beta-D-ribonucleotide  (intracellular)
   Genes: MetaCyc_GI3W_1135_MONOMER

20. Nicotinamide D-ribonucleotide phosphoribohydrolase, EC 3.2.2.14
   H2O + beta-nicotinamide D-ribonucleotide <=> H(+) + nicotinamide + D-ribose 5-phosphate  (intracellular)

21. NAD+ phosphohydrolase, EC 3.6.1.22, 3.6.1.9, 6.5.1.2
   H2O + NAD(+) <=> 2 H(+) + AMP + beta-nicotinamide D-ribonucleotide  (intracellular)

22. glycerone phosphate:iminosuccinate alkyltransferase (cyclizing), EC 2.5.1.72
   Iminoaspartate + glycerone phosphate <=> 2 H2O + quinolinate(2-) + phosphate  (intracellular)
   Genes: GAU_0435 or MetaCyc_GI3W_437_MONOMER